AGORA 1.03 Bacteroides salyersiae WAL 10018 = DSM 18765 = JCM 12988, a genome-scale metabolic model of Bacteroides salyersiae WAL 10018 = DSM 18765 = JCM 12988: subsystems with one or two reactions

1. 4 hydroxybenzoate carboxy lyase phenol forming
   4-hydroxybenzoate + H+ ⇌ CO2 + Phenol  (cytosol)
   Genes: g.29562.CDS.1823
2. 4-Nitrophenyl phosphate phosphohydrolase
   4-nitrophenyl phosphate(2-) + H2O → H+ + phosphate + 4-Hydroxynitrobenzene, p-Nitrophenol  (cytosol)
   Genes: g.29562.CDS.930 or g.29562.CDS.629
Subsystem: Aminobenzoate degradation

1. 6-phospho-3-hexuloisomerase
   D-arabino-6-Phospho-hex-3-ulose ⇌ D-Fructose 6-phosphate  (cytosol)
   Genes: g.29562.CDS.3283
Subsystem: Methane metabolism

1. Aminobutyraldehyde Dehydrogenase, EC 1.2.1.-, 1.2.1.19, 1.2.1.3
   4-Aminobutanal + H2O + NAD+ → 4-Aminobutanoate + 2 H+ + NADH  (cytosol)
   Genes: g.29562.CDS.1602
2. Aspartate 1-Decarboxylase, EC 4.1.1.11, 4.1.1.15
   L-aspartate(1-) + H+ → beta-alanine + CO2  (cytosol)
   Genes: 1121101.3.peg.848
Subsystem: beta-Alanine metabolism

1. 2 aminoethylphosphonate pyruvate transaminase
   (2-Aminoethyl)phosphonate + pyruvate → L-alanine + Phosphonoacetaldehyde  (cytosol)
   Genes: g.29562.CDS.3481
Subsystem: Phosphonate and phosphinate metabolism

1. Alanyl Aminopeptidase (Cys-Gly), EC 3.4.11.1, 3.4.11.2, 3.4.11.23
   L-cysteinylglycine + H2O → L-cysteine + Glycine  (cytosol)
   Genes: (g.29562.CDS.2087 or g.29562.CDS.3020) or (g.29562.CDS.2467 or g.29562.CDS.1349)
Subsystem: Glutathione metabolism

1. Butyrate kinase, reversible, EC 2.7.2.7
   ATP + butyrate ⇌ ADP + Butanoyl phosphate  (cytosol)
   Genes: g.29562.CDS.2316
2. Phosphate butyryltransferase (EC 2.3.1.19)
   Butanoyl-CoA + phosphate ⇌ Butanoyl phosphate + CoA  (cytosol)
   Genes: g.29562.CDS.1936
Subsystem: Butanoate metabolism

1. 4-carboxymuconolactone decarboxylase, EC 4.1.1.44
   2-Carboxy-2,5-dihydro-5-oxofuran-2-acetate + H+ → 5-Oxo-4,5-dihydrofuran-2-acetate + CO2  (cytosol)
   Genes: g.29562.CDS.2847
Subsystem: Benzoate degradation

1. Dimethylallyltranstransferase, EC 2.5.1.1
   Dimethylallyl diphosphate + Isopentenyl diphosphate → Geranyl diphosphate + Diphosphate  (cytosol)
   Genes: unknown genes and (g.29562.CDS.3216 or g.29562.CDS.1361)
2. Geranyltranstransferase, EC 2.5.1.10
   Geranyl diphosphate + Isopentenyl diphosphate → Farnesyl diphosphate + Diphosphate  (cytosol)
   Genes: (g.29562.CDS.3216 or g.29562.CDS.1361) and unknown genes
Subsystem: Cholesterol metabolism

1. Glucose-1-Phosphate Thymidylyltransferase, EC 2.7.7.24
   dTTP + D-Glucose 1-phosphate + H+ → dTDP-glucose(2-) + Diphosphate  (cytosol)
   Genes: g.29562.CDS.146 or g.29562.CDS.3238
2. DTDPglucose 4, 6-Dehydratase, EC 4.2.1.46
   dTDP-glucose(2-) → dTDP-4-dehydro-6-deoxy-alpha-D-glucose(2-) + H2O  (cytosol)
   Genes: g.29562.CDS.3338 or g.29562.CDS.3097
Subsystem: Nucleotide sugar metabolism

1. galactarate dehydratase, EC 4.2.1.42
   D-Galactarate → 5-Dehydro-4-deoxy-D-glucarate + H2O  (cytosol)
   Genes: g.29562.CDS.3097 or g.29562.CDS.3338
Subsystem: Ascorbate and aldarate metabolism

1. Glutamyl-tRNA synthetase, EC 6.1.1, 6.1.1.17, 6.1.1.24
   ATP + L-glutamate(1-) + tRNA (Glu) → AMP + L-Glutamyl-tRNA(Glu) + Diphosphate  (cytosol)
   Genes: g.29562.CDS.2445
Subsystem: tRNA Charging

1. GTP Cyclohydrolase I, EC 3.5.4.16
   GTP + H2O → 7,8-dihydroneopterin 3-triphosphate(4-) + Formate + H+  (cytosol)
   Genes: 1121101.3.peg.3994
Subsystem: Tetrahydrobiopterin metabolism

1. Isopentenyl-Diphosphate D-Isomerase, EC 5.3.3.2
   Isopentenyl diphosphate ⇌ Dimethylallyl diphosphate  (cytosol)
   Genes: g.29562.CDS.4045
2. Mevalonate Kinase (ATP) Cytosol
   ATP + (R)-mevalonate → (R)-5-phosphonatomevalonate(3-) + ADP + H+  (cytosol)
   Genes: g.29562.CDS.2506 or g.29562.CDS.1691
Subsystem: Squalene and cholesterol synthesis

1. Sialidase, Cytosol (Neu2)
   GT1b + H2O → N-acetylneuraminate + GD1b  (cytosol)
   Genes: g.29562.CDS.1200 or g.29562.CDS.2025 or g.29562.CDS.3935 or g.29562.CDS.1311 or g.29562.CDS.2296 or g.29562.CDS.1533 or g.29562.CDS.4102 or g.29562.CDS.2421 or g.29562.CDS.1671 or g.29562.CDS.1659 or g.29562.CDS.1793 or g.29562.CDS.2117 or g.29562.CDS.626 or g.29562.CDS.2198 or g.29562.CDS.1893 or g.29562.CDS.990
Subsystem: O-Glycan degradation

1. Nitrate reductase (Ubiquinol-8)
   2 H+ [cytosol] + Nitrate [cytosol] + Ubiquinol-8 [cytosol] → H2O [cytosol] + 2 H+ [extracellular space] + Nitrite [cytosol] + Ubiquinone-8 [cytosol]
   Genes: unknown gene and g.29562.CDS.3936 and unknown genes
Subsystem: Nitrogen metabolism

1. phosphonoacetaldehyde hydrolase
   H2O + Phosphonoacetaldehyde → acetaldehyde + phosphate  (cytosol)
   Genes: g.29562.CDS.3610
Subsystem: Aminophosphonate metabolism

1. Inorganic Diphosphatase, EC 3.6.1.1
   H2O + Diphosphate → H+ + 2 phosphate  (cytosol)
Subsystem: Oxidative phosphorylation

1. Retinol Dehydrogenase (All-Trans), EC 1.1.1.1, 1.1.1.105
   NAD+ + All-trans-Retinol ⇌ H+ + NADH + All-trans-Retinal  (cytosol)
   Genes: g.29562.CDS.1176
Subsystem: Vitamin A metabolism

1. Sedoheptulose 1,7-bisphosphate 1-phosphohydrolase
   H2O + Sedoheptulose 1,7-bisphosphate → phosphate + Sedoheptulose 7-phosphate  (cytosol)
   Genes: g.29562.CDS.441 or g.29562.CDS.806 or g.29562.CDS.2840
Subsystem: Carbon fixation in photosynthetic organisms

1. Steryl-Sulfatase, EC 3.1.6.2
   3beta-hydroxyandrost-5-en-17-one 3-sulfate(1-) + H2O → 3beta-hydroxyandrost-5-en-17-one + H+ + sulfate  (cytosol)
   Genes: g.29562.CDS.1112 or g.29562.CDS.2705 or g.29562.CDS.2163 or g.29562.CDS.2819
Subsystem: Steroid metabolism

1. Alcohol Dehydrogenase Bile Acid Biosynthesis
   NAD+ + 5beta-cholestane-3alpha,7alpha,26-triol ⇌ H+ + NADH + 3alpha,7alpha-dihydroxy-5beta-cholestan-26-al  (cytosol)
   Genes: g.29562.CDS.1176
Subsystem: Bile acid synthesis